Transport in Saccharomyces cerevisiae S288C (part 27 of 40)
Subsystem of modelSCE_PH20 (edkerk/pcSecYeastSpecies), a genome-scale metabolic model of Saccharomyces cerevisiae S288C. It holds 9745 reactions and 290 genes.
The model file names no subsystems; reactions are grouped by the subsystem or pathway that their identifiers have in BiGG, VMH, KEGG or MetaCyc, so a group may be only a fragment of its pathway.

6491. YLR158C M8 GNG G4 mature HDSVII Vps1p Chc1p Clc1p
   H2O [cytoplasm] + GTP [cytoplasm] + YLR158C_M8_GNG_G4_mature [cell envelope] => H+ [cytoplasm] + phosphate [cytoplasm] + GDP [cytoplasm] + YLR158C_folding [extracellular]

6492. r_0680_3_complex_formation
   YLR158C_folding [extracellular] => r_0680_3_complex [cytoplasm]

6493. YLR160C Signal peptidase
   H2O [cytoplasm] + YLR160C_translocate_3 [cytoplasm] => YLR160C [endoplasmic reticulum] + YLR160C_sp [endoplasmic reticulum]

6494. YLR160C_export sp to cytosol
   YLR160C_sp [endoplasmic reticulum] => YLR160C_sp [cytoplasm]

6495. YLR160C_M9_Survaliancecplx formation of misfoled protein_Yos9p_Hrd1p_Hrd3p
   8 Ubiquitin_for_Transfer [cytoplasm] + YLR160C_M9_misf_G5 [endoplasmic reticulum] => 8 Ubiquitin [cytoplasm] + YLR160C_M9_misf_G6 [cytoplasm]

6496. YLR160C M9 ERAD sec Dsk2p Rad23p Png1p Uba1p complex
   YLR160C_M9_misf_G6 [cytoplasm] => 6 N-acetyl-alpha-D-glucosamine 1-phosphate [cytoplasm] + 21 D-mannose [endoplasmic reticulum] + YLR160C_misfolding [cytoplasm]

6497. YLR160C_M8_COPII_common_ERGLA_Sec12p_Sar1p_Sec23p_Sec24p_Erv29p COPII formation
   YLR160C_M8_COP_coated [endoplasmic reticulum] => YLR160C_M8_COP_coated [cytoplasm]

6498. YLR160C_M8_COPII_common_ERGLA_Ypt1p_Uso1p_bug1p_Bet3p_Bet5p_Trs20p_Trs23p_Trs31p_Trs33p COPII fusion
   H2O [cytoplasm] + GTP [cytoplasm] + YLR160C_M8_COP_coated [cytoplasm] => H+ [cytoplasm] + phosphate [cytoplasm] + GDP [cytoplasm] + YLR160C_M8 [Golgi]

6499. YLR160C M8 GNG G4 mature HDSVI Arf1p Pep12p Swa2p Chc1p Clc1p Apl4p Apl2p Apm1p Aps1p
   H2O [cytoplasm] + GTP [cytoplasm] + YLR160C_M8_GNG_G4_mature [Golgi] => H+ [cytoplasm] + phosphate [cytoplasm] + GDP [cytoplasm] + YLR160C_M8_GNG_G4_mature [cell envelope]

6500. YLR160C M8 GNG G4 mature HDSVII Vps1p Chc1p Clc1p
   H2O [cytoplasm] + GTP [cytoplasm] + YLR160C_M8_GNG_G4_mature [cell envelope] => H+ [cytoplasm] + phosphate [cytoplasm] + GDP [cytoplasm] + YLR160C_folding [extracellular]

6501. r_0680_4_complex_formation
   YLR160C_folding [extracellular] => r_0680_4_complex [cytoplasm]

6502. Importing YLR164W into m
   YLR164W_peptide [cytoplasm] => YLR164W_peptide [mitochondrion]

6503. export YLR164W subunit from m
   YLR164W_subunit [mitochondrion] => YLR164W_subunit [cytoplasm]

6504. Importing YLR201C into m
   YLR201C_peptide [cytoplasm] => YLR201C_peptide [mitochondrion]

6505. export YLR201C subunit from m
   YLR201C_subunit [mitochondrion] => YLR201C_subunit [cytoplasm]

6506. YLR214W Signal peptidase
   H2O [cytoplasm] + YLR214W_translocate_3 [cytoplasm] => YLR214W [endoplasmic reticulum] + YLR214W_sp [endoplasmic reticulum]

6507. YLR214W_export sp to cytosol
   YLR214W_sp [endoplasmic reticulum] => YLR214W_sp [cytoplasm]

6508. YLR214W_M9_Survaliancecplx formation of misfoled protein_Yos9p_Hrd1p_Hrd3p
   8 Ubiquitin_for_Transfer [cytoplasm] + YLR214W_M9_misf_G5 [endoplasmic reticulum] => 8 Ubiquitin [cytoplasm] + YLR214W_M9_misf_G6 [cytoplasm]

6509. YLR214W M9 ERAD sec Dsk2p Rad23p Png1p Uba1p complex
   YLR214W_M9_misf_G6 [cytoplasm] => 6 N-acetyl-alpha-D-glucosamine 1-phosphate [cytoplasm] + 21 D-mannose [endoplasmic reticulum] + YLR214W_misfolding [cytoplasm]

6510. YLR214W_M8_COPII_common_ERGLA_Sec12p_Sar1p_Sec23p_Sec24p_Erv29p COPII formation
   YLR214W_M8_COP_coated [endoplasmic reticulum] => YLR214W_M8_COP_coated [cytoplasm]

6511. YLR214W_M8_COPII_common_ERGLA_Ypt1p_Uso1p_bug1p_Bet3p_Bet5p_Trs20p_Trs23p_Trs31p_Trs33p COPII fusion
   H2O [cytoplasm] + GTP [cytoplasm] + YLR214W_M8_COP_coated [cytoplasm] => H+ [cytoplasm] + phosphate [cytoplasm] + GDP [cytoplasm] + YLR214W_M8 [Golgi]

6512. YLR214W M8 GNG G4 mature LDSV Arf1p Sec3p Sec5p Sec6p Sec8p Sec10p Sec15p Exo70p Exo84p Sec4p Chc1p Clc1p
   H2O [cytoplasm] + GTP [cytoplasm] + YLR214W_M8_GNG_G4_mature [Golgi] => H+ [cytoplasm] + phosphate [cytoplasm] + GDP [cytoplasm] + YLR214W_folding [cell envelope]

6513. r_4275_3_fwd_complex_formation
   YLR214W_folding [cell envelope] => r_4275_3_fwd_complex [cytoplasm]

6514. r_4275_3_rvs_complex_formation
   YLR214W_folding [cell envelope] => r_4275_3_rvs_complex [cytoplasm]

6515. YLR237W_Post_translation_PSTA_sec_BIP_NEFS_complex
   15 H2O [cytoplasm] + 15 ATP [cytoplasm] + YLR237W_translocate_3 [cytoplasm] => 15 H+ [cytoplasm] + 15 phosphate [cytoplasm] + 15 ADP [cytoplasm] + YLR237W [endoplasmic reticulum]

6516. YLR237W_Survaliancecplx formation of misfoled protein_Yos9p_Hrd1p_Hrd3p
   8 Ubiquitin_for_Transfer [cytoplasm] + YLR237W_misf_G5 [endoplasmic reticulum] => 8 Ubiquitin [cytoplasm] + YLR237W_misf_G6 [cytoplasm]

6517. YLR237W_COPII_common_ERGLA_Sec12p_Sar1p_Sec23p_Sec24p_Erv29p COPII formation
   YLR237W_COP_coated [endoplasmic reticulum] => YLR237W_COP_coated [cytoplasm]

6518. YLR237W_COPII_common_ERGLA_Ypt1p_Uso1p_bug1p_Bet3p_Bet5p_Trs20p_Trs23p_Trs31p_Trs33p COPII fusion
   H2O [cytoplasm] + GTP [cytoplasm] + YLR237W_COP_coated [cytoplasm] => H+ [cytoplasm] + phosphate [cytoplasm] + GDP [cytoplasm] + YLR237W [Golgi]

6519. YLR237W mature LDSV Arf1p Sec3p Sec5p Sec6p Sec8p Sec10p Sec15p Exo70p Exo84p Sec4p Chc1p Clc1p
   H2O [cytoplasm] + GTP [cytoplasm] + YLR237W_mature [Golgi] => H+ [cytoplasm] + phosphate [cytoplasm] + GDP [cytoplasm] + YLR237W_folding [cell envelope]

6520. r_1270_1_complex_formation
   YLR237W_folding [cell envelope] => r_1270_1_complex [cytoplasm]

6521. Importing YLR239C into m
   YLR239C_peptide [cytoplasm] => YLR239C_peptide [mitochondrion]

6522. export YLR239C subunit from m
   YLR239C_subunit [mitochondrion] => YLR239C_subunit [cytoplasm]

6523. YLR240W_Post_translation_PSTA_sec_BIP_NEFS_complex
   22 H2O [cytoplasm] + 22 ATP [cytoplasm] + YLR240W_translocate_3 [cytoplasm] => 22 H+ [cytoplasm] + 22 phosphate [cytoplasm] + 22 ADP [cytoplasm] + YLR240W [endoplasmic reticulum]

6524. YLR240W_Survaliancecplx formation of misfoled protein_Yos9p_Hrd1p_Hrd3p
   8 Ubiquitin_for_Transfer [cytoplasm] + YLR240W_misf_G5 [endoplasmic reticulum] => 8 Ubiquitin [cytoplasm] + YLR240W_misf_G6 [cytoplasm]

6525. YLR240W_COPII_common_ERGLA_Sec12p_Sar1p_Sec23p_Sec24p_Erv29p COPII formation
   YLR240W_COP_coated [endoplasmic reticulum] => YLR240W_COP_coated [cytoplasm]

6526. YLR240W_COPII_common_ERGLA_Ypt1p_Uso1p_bug1p_Bet3p_Bet5p_Trs20p_Trs23p_Trs31p_Trs33p COPII fusion
   H2O [cytoplasm] + GTP [cytoplasm] + YLR240W_COP_coated [cytoplasm] => H+ [cytoplasm] + phosphate [cytoplasm] + GDP [cytoplasm] + YLR240W [Golgi]

6527. YLR242C_Post_translation_PSTA_sec_BIP_NEFS_complex
   8 H2O [cytoplasm] + 8 ATP [cytoplasm] + YLR242C_translocate_3 [cytoplasm] => 8 H+ [cytoplasm] + 8 phosphate [cytoplasm] + 8 ADP [cytoplasm] + YLR242C [endoplasmic reticulum]

6528. YLR242C M9 ERADM sec Sbh1p Sss1p Ssh1p Cdc48p Ubx2p Ufd1p Npl4p complex
   8 Ubiquitin_for_Transfer [cytoplasm] + YLR242C_M9_misf_G5 [endoplasmic reticulum] => 8 Ubiquitin [cytoplasm] + YLR242C_M9_misf_G6 [cytoplasm]

6529. YLR242C M9 ERAD sec Dsk2p Rad23p Png1p Uba1p complex
   YLR242C_M9_misf_G6 [cytoplasm] => 2 N-acetyl-alpha-D-glucosamine 1-phosphate [cytoplasm] + 7 D-mannose [endoplasmic reticulum] + YLR242C_misfolding [cytoplasm]

6530. YLR242C_M8_COPII_common_ERGLA_Sec12p_Sar1p_Sec23p_Sec24p_Erv29p COPII formation
   YLR242C_M8_COP_coated [endoplasmic reticulum] => YLR242C_M8_COP_coated [cytoplasm]

6531. YLR242C_M8_COPII_common_ERGLA_Ypt1p_Uso1p_bug1p_Bet3p_Bet5p_Trs20p_Trs23p_Trs31p_Trs33p COPII fusion
   H2O [cytoplasm] + GTP [cytoplasm] + YLR242C_M8_COP_coated [cytoplasm] => H+ [cytoplasm] + phosphate [cytoplasm] + GDP [cytoplasm] + YLR242C_M8 [Golgi]

6532. YLR242C M8 GNG G4 mature GLER COPI formation Arf1p Gea1p Gea2p Rer1p Erd2p Cop1p Sec26p Sec27p Sec21p Ret2p Sec28p Ret3p
   2 H2O [cytoplasm] + 2 GTP [cytoplasm] + YLR242C_M8_GNG_G4_mature [Golgi] => 2 H+ [cytoplasm] + 2 phosphate [cytoplasm] + 2 GDP [cytoplasm] + YLR242C_M8_GNG_G4_mature_COPI_G1 [cytoplasm]

6533. YLR242C M8 GNG G4 mature GLER COPI uncoating and fission Rer1p Ret2p Cop1p Sec27p Sec21p Bet1p
   YLR242C_M8_GNG_G4_mature_COPI_G1 [cytoplasm] => YLR242C_mature [endoplasmic reticulum]

6534. YLR242C_M8_GNG_G4_mature_GLER3_final demand
   YLR242C_mature [endoplasmic reticulum] => YLR242C_folding [endoplasmic reticulum membrane]

6535. YLR244C_Post_translation_PSTA_sec_BIP_NEFS_complex
   10 H2O [cytoplasm] + 10 ATP [cytoplasm] + YLR244C_translocate_3 [cytoplasm] => 10 H+ [cytoplasm] + 10 phosphate [cytoplasm] + 10 ADP [cytoplasm] + YLR244C [endoplasmic reticulum]

6536. YLR244C_Survaliancecplx formation of misfoled protein_Yos9p_Hrd1p_Hrd3p
   8 Ubiquitin_for_Transfer [cytoplasm] + YLR244C_misf_G5 [endoplasmic reticulum] => 8 Ubiquitin [cytoplasm] + YLR244C_misf_G6 [cytoplasm]

6537. YLR244C_COPII_common_ERGLA_Sec12p_Sar1p_Sec23p_Sec24p_Erv29p COPII formation
   YLR244C_COP_coated [endoplasmic reticulum] => YLR244C_COP_coated [cytoplasm]

6538. YLR244C_COPII_common_ERGLA_Ypt1p_Uso1p_bug1p_Bet3p_Bet5p_Trs20p_Trs23p_Trs31p_Trs33p COPII fusion
   H2O [cytoplasm] + GTP [cytoplasm] + YLR244C_COP_coated [cytoplasm] => H+ [cytoplasm] + phosphate [cytoplasm] + GDP [cytoplasm] + YLR244C [Golgi]

6539. YLR244C mature CPYI Gga1p Gga2p Arf1p Apl4p Apl2p Apm1p Aps1p Chc1p Clc1p Pep12p Vps45p Vps5p Swa2p
   4 H2O [cytoplasm] + 4 GTP [cytoplasm] + YLR244C_mature [Golgi] => 4 H+ [cytoplasm] + 4 phosphate [cytoplasm] + 4 GDP [cytoplasm] + YLR244C_mature_CPY_G1 [vacuole]

6540. YLR244C mature CPYII Vps4p Vps27p Apl6p Aps3p Apm3p Apl5p Vam3p
   H2O [cytoplasm] + ATP [cytoplasm] + YLR244C_mature_CPY_G1 [vacuole] => H+ [cytoplasm] + phosphate [cytoplasm] + ADP [cytoplasm] + YLR244C_folding [vacuole]

6541. r_4156_2_fwd_complex_formation
   YLR244C_folding [vacuole] => r_4156_2_fwd_complex [cytoplasm]

6542. r_4156_2_rvs_complex_formation
   YLR244C_folding [vacuole] => r_4156_2_rvs_complex [cytoplasm]

6543. Importing YLR245C into n
   YLR245C_peptide [cytoplasm] => YLR245C_peptide [nucleus]

6544. export YLR245C subunit from n
   YLR245C_subunit [nucleus] => YLR245C_subunit [cytoplasm]

6545. Importing YLR258W into n
   YLR258W_peptide [cytoplasm] => YLR258W_peptide [nucleus]

6546. export YLR258W subunit from n
   YLR258W_subunit [nucleus] => YLR258W_subunit [cytoplasm]

6547. YLR260W_Post_translation_PSTA_sec_BIP_NEFS_complex
   17 H2O [cytoplasm] + 17 ATP [cytoplasm] + YLR260W_translocate_3 [cytoplasm] => 17 H+ [cytoplasm] + 17 phosphate [cytoplasm] + 17 ADP [cytoplasm] + YLR260W [endoplasmic reticulum]

6548. YLR260W_Survaliancecplx formation of misfoled protein_Yos9p_Hrd1p_Hrd3p
   8 Ubiquitin_for_Transfer [cytoplasm] + YLR260W_misf_G5 [endoplasmic reticulum] => 8 Ubiquitin [cytoplasm] + YLR260W_misf_G6 [cytoplasm]

6549. YLR260W_COPII_common_ERGLA_Sec12p_Sar1p_Sec23p_Sec24p_Erv29p COPII formation
   YLR260W_COP_coated [endoplasmic reticulum] => YLR260W_COP_coated [cytoplasm]

6550. YLR260W_COPII_common_ERGLA_Ypt1p_Uso1p_bug1p_Bet3p_Bet5p_Trs20p_Trs23p_Trs31p_Trs33p COPII fusion
   H2O [cytoplasm] + GTP [cytoplasm] + YLR260W_COP_coated [cytoplasm] => H+ [cytoplasm] + phosphate [cytoplasm] + GDP [cytoplasm] + YLR260W [Golgi]

6551. YLR260W mature transportFromGolgiToOthercompartment
   YLR260W_mature [Golgi] => YLR260W_folding [Golgi membrane]

6552. r_1006_1_complex_formation
   YLR260W_folding [Golgi membrane] => r_1006_1_complex [cytoplasm]

6553. r_1007_1_complex_formation
   YLR260W_folding [Golgi membrane] => r_1007_1_complex [cytoplasm]

6554. Importing YLR284C into p
   YLR284C_peptide [cytoplasm] => YLR284C_peptide [peroxisome]

6555. export YLR284C subunit from p
   YLR284C_subunit [peroxisome] => YLR284C_subunit [cytoplasm]

6556. YLR286C Signal peptidase
   H2O [cytoplasm] + YLR286C_translocate_3 [cytoplasm] => YLR286C [endoplasmic reticulum] + YLR286C_sp [endoplasmic reticulum]

6557. YLR286C_export sp to cytosol
   YLR286C_sp [endoplasmic reticulum] => YLR286C_sp [cytoplasm]

6558. YLR286C_M9_Survaliancecplx formation of misfoled protein_Yos9p_Hrd1p_Hrd3p
   8 Ubiquitin_for_Transfer [cytoplasm] + YLR286C_M9_misf_G5 [endoplasmic reticulum] => 8 Ubiquitin [cytoplasm] + YLR286C_M9_misf_G6 [cytoplasm]

6559. YLR286C M9 ERAD sec Dsk2p Rad23p Png1p Uba1p complex
   YLR286C_M9_misf_G6 [cytoplasm] => 2 N-acetyl-alpha-D-glucosamine 1-phosphate [cytoplasm] + 7 D-mannose [endoplasmic reticulum] + YLR286C_misfolding [cytoplasm]

6560. YLR286C_M8_COPII_common_ERGLA_Sec12p_Sar1p_Sec23p_Sec24p_Erv29p COPII formation
   YLR286C_M8_COP_coated [endoplasmic reticulum] => YLR286C_M8_COP_coated [cytoplasm]

6561. YLR286C_M8_COPII_common_ERGLA_Ypt1p_Uso1p_bug1p_Bet3p_Bet5p_Trs20p_Trs23p_Trs31p_Trs33p COPII fusion
   H2O [cytoplasm] + GTP [cytoplasm] + YLR286C_M8_COP_coated [cytoplasm] => H+ [cytoplasm] + phosphate [cytoplasm] + GDP [cytoplasm] + YLR286C_M8 [Golgi]

6562. YLR286C M8 GNG G4 mature HDSVI Arf1p Pep12p Swa2p Chc1p Clc1p Apl4p Apl2p Apm1p Aps1p
   H2O [cytoplasm] + GTP [cytoplasm] + YLR286C_M8_GNG_G4_mature [Golgi] => H+ [cytoplasm] + phosphate [cytoplasm] + GDP [cytoplasm] + YLR286C_M8_GNG_G4_mature [cell envelope]

6563. YLR286C M8 GNG G4 mature HDSVII Vps1p Chc1p Clc1p
   H2O [cytoplasm] + GTP [cytoplasm] + YLR286C_M8_GNG_G4_mature [cell envelope] => H+ [cytoplasm] + phosphate [cytoplasm] + GDP [cytoplasm] + YLR286C_folding [extracellular]

6564. r_4331_2_fwd_complex_formation
   YLR286C_folding [extracellular] => r_4331_2_fwd_complex [cytoplasm]

6565. r_4331_2_rvs_complex_formation
   YLR286C_folding [extracellular] => r_4331_2_rvs_complex [cytoplasm]

6566. Importing YLR295C into m
   YLR295C_peptide [cytoplasm] => YLR295C_peptide [mitochondrion]

6567. export YLR295C subunit from m
   YLR295C_subunit [mitochondrion] => YLR295C_subunit [cytoplasm]

6568. YLR299W Signal peptidase
   H2O [cytoplasm] + YLR299W_translocate_3 [cytoplasm] => YLR299W [endoplasmic reticulum] + YLR299W_sp [endoplasmic reticulum]

6569. YLR299W_export sp to cytosol
   YLR299W_sp [endoplasmic reticulum] => YLR299W_sp [cytoplasm]

6570. YLR299W_M9_Survaliancecplx formation of misfoled protein_Yos9p_Hrd1p_Hrd3p
   8 Ubiquitin_for_Transfer [cytoplasm] + YLR299W_M9_misf_G5 [endoplasmic reticulum] => 8 Ubiquitin [cytoplasm] + YLR299W_M9_misf_G6 [cytoplasm]

6571. YLR299W M9 ERAD sec Dsk2p Rad23p Png1p Uba1p complex
   YLR299W_M9_misf_G6 [cytoplasm] => 12 N-acetyl-alpha-D-glucosamine 1-phosphate [cytoplasm] + 42 D-mannose [endoplasmic reticulum] + YLR299W_misfolding [cytoplasm]

6572. YLR299W_M8_COPII_common_ERGLA_Sec12p_Sar1p_Sec23p_Sec24p_Erv29p COPII formation
   YLR299W_M8_COP_coated [endoplasmic reticulum] => YLR299W_M8_COP_coated [cytoplasm]

6573. YLR299W_M8_COPII_common_ERGLA_Ypt1p_Uso1p_bug1p_Bet3p_Bet5p_Trs20p_Trs23p_Trs31p_Trs33p COPII fusion
   H2O [cytoplasm] + GTP [cytoplasm] + YLR299W_M8_COP_coated [cytoplasm] => H+ [cytoplasm] + phosphate [cytoplasm] + GDP [cytoplasm] + YLR299W_M8 [Golgi]

6574. YLR299W_M8_GNG_G4_mature_Direct vacuol transit pathway_Apl6p_Aps3p_Apm3p_Apl5p_Vam3p_Clc1p_Chc1p_Arf1p_Swa2p_Vps1p
   4 H2O [cytoplasm] + 4 GTP [cytoplasm] + YLR299W_M8_GNG_G4_mature [Golgi] => 4 H+ [cytoplasm] + 4 phosphate [cytoplasm] + 4 GDP [cytoplasm] + YLR299W_folding [vacuolar membrane]

6575. r_0457_complex_formation
   YLR299W_folding [vacuolar membrane] => r_0457_complex [cytoplasm]

6576. YLR300W Signal peptidase
   H2O [cytoplasm] + YLR300W_translocate_3 [cytoplasm] => YLR300W [endoplasmic reticulum] + YLR300W_sp [endoplasmic reticulum]

6577. YLR300W_export sp to cytosol
   YLR300W_sp [endoplasmic reticulum] => YLR300W_sp [cytoplasm]

6578. YLR300W_M9_Survaliancecplx formation of misfoled protein_Yos9p_Hrd1p_Hrd3p
   8 Ubiquitin_for_Transfer [cytoplasm] + YLR300W_M9_misf_G5 [endoplasmic reticulum] => 8 Ubiquitin [cytoplasm] + YLR300W_M9_misf_G6 [cytoplasm]

6579. YLR300W M9 ERAD sec Dsk2p Rad23p Png1p Uba1p complex
   YLR300W_M9_misf_G6 [cytoplasm] => 4 N-acetyl-alpha-D-glucosamine 1-phosphate [cytoplasm] + 14 D-mannose [endoplasmic reticulum] + YLR300W_misfolding [cytoplasm]

6580. YLR300W_M8_COPII_common_ERGLA_Sec12p_Sar1p_Sec23p_Sec24p_Erv29p COPII formation
   YLR300W_M8_COP_coated [endoplasmic reticulum] => YLR300W_M8_COP_coated [cytoplasm]

6581. YLR300W_M8_COPII_common_ERGLA_Ypt1p_Uso1p_bug1p_Bet3p_Bet5p_Trs20p_Trs23p_Trs31p_Trs33p COPII fusion
   H2O [cytoplasm] + GTP [cytoplasm] + YLR300W_M8_COP_coated [cytoplasm] => H+ [cytoplasm] + phosphate [cytoplasm] + GDP [cytoplasm] + YLR300W_M8 [Golgi]

6582. YLR300W M8 GNG G4 mature HDSVI Arf1p Pep12p Swa2p Chc1p Clc1p Apl4p Apl2p Apm1p Aps1p
   H2O [cytoplasm] + GTP [cytoplasm] + YLR300W_M8_GNG_G4_mature [Golgi] => H+ [cytoplasm] + phosphate [cytoplasm] + GDP [cytoplasm] + YLR300W_M8_GNG_G4_mature [cell envelope]

6583. YLR300W M8 GNG G4 mature HDSVII Vps1p Chc1p Clc1p
   H2O [cytoplasm] + GTP [cytoplasm] + YLR300W_M8_GNG_G4_mature [cell envelope] => H+ [cytoplasm] + phosphate [cytoplasm] + GDP [cytoplasm] + YLR300W_folding [extracellular]

6584. r_0370_3_complex_formation
   YLR300W_folding [extracellular] => r_0370_3_complex [cytoplasm]

6585. YLR305C_Post_translation_PSTA_sec_BIP_NEFS_complex
   48 H2O [cytoplasm] + 48 ATP [cytoplasm] + YLR305C_translocate_3 [cytoplasm] => 48 H+ [cytoplasm] + 48 phosphate [cytoplasm] + 48 ADP [cytoplasm] + YLR305C [endoplasmic reticulum]

6586. YLR305C_Survaliancecplx formation of misfoled protein_Yos9p_Hrd1p_Hrd3p
   8 Ubiquitin_for_Transfer [cytoplasm] + YLR305C_misf_G5 [endoplasmic reticulum] => 8 Ubiquitin [cytoplasm] + YLR305C_misf_G6 [cytoplasm]

6587. YLR305C_COPII_common_ERGLA_Sec12p_Sar1p_Sec23p_Sec24p_Erv29p COPII formation
   YLR305C_COP_coated [endoplasmic reticulum] => YLR305C_COP_coated [cytoplasm]

6588. YLR305C_COPII_common_ERGLA_Ypt1p_Uso1p_bug1p_Bet3p_Bet5p_Trs20p_Trs23p_Trs31p_Trs33p COPII fusion
   H2O [cytoplasm] + GTP [cytoplasm] + YLR305C_COP_coated [cytoplasm] => H+ [cytoplasm] + phosphate [cytoplasm] + GDP [cytoplasm] + YLR305C [Golgi]

6589. YLR305C mature LDSV Arf1p Sec3p Sec5p Sec6p Sec8p Sec10p Sec15p Exo70p Exo84p Sec4p Chc1p Clc1p
   H2O [cytoplasm] + GTP [cytoplasm] + YLR305C_mature [Golgi] => H+ [cytoplasm] + phosphate [cytoplasm] + GDP [cytoplasm] + YLR305C_folding [cell envelope]

6590. r_2820_2_complex_formation
   YLR305C_folding [cell envelope] => r_2820_2_complex [cytoplasm]

6591. r_2821_2_complex_formation
   YLR305C_folding [cell envelope] => r_2821_2_complex [cytoplasm]

6592. r_2822_2_complex_formation
   YLR305C_folding [cell envelope] => r_2822_2_complex [cytoplasm]

6593. r_2823_2_complex_formation
   YLR305C_folding [cell envelope] => r_2823_2_complex [cytoplasm]

6594. r_2824_2_complex_formation
   YLR305C_folding [cell envelope] => r_2824_2_complex [cytoplasm]

6595. r_2825_2_complex_formation
   YLR305C_folding [cell envelope] => r_2825_2_complex [cytoplasm]

6596. r_2826_2_complex_formation
   YLR305C_folding [cell envelope] => r_2826_2_complex [cytoplasm]

6597. r_2827_2_complex_formation
   YLR305C_folding [cell envelope] => r_2827_2_complex [cytoplasm]

6598. YLR307W Signal peptidase
   H2O [cytoplasm] + YLR307W_translocate_3 [cytoplasm] => YLR307W [endoplasmic reticulum] + YLR307W_sp [endoplasmic reticulum]

6599. YLR307W_export sp to cytosol
   YLR307W_sp [endoplasmic reticulum] => YLR307W_sp [cytoplasm]

6600. YLR307W_M9_Survaliancecplx formation of misfoled protein_Yos9p_Hrd1p_Hrd3p
   8 Ubiquitin_for_Transfer [cytoplasm] + YLR307W_M9_misf_G5 [endoplasmic reticulum] => 8 Ubiquitin [cytoplasm] + YLR307W_M9_misf_G6 [cytoplasm]

6601. YLR307W M9 ERAD sec Dsk2p Rad23p Png1p Uba1p complex
   YLR307W_M9_misf_G6 [cytoplasm] => 8 N-acetyl-alpha-D-glucosamine 1-phosphate [cytoplasm] + 28 D-mannose [endoplasmic reticulum] + YLR307W_misfolding [cytoplasm]

6602. YLR307W_M8_COPII_common_ERGLA_Sec12p_Sar1p_Sec23p_Sec24p_Erv29p COPII formation
   YLR307W_M8_COP_coated [endoplasmic reticulum] => YLR307W_M8_COP_coated [cytoplasm]

6603. YLR307W_M8_COPII_common_ERGLA_Ypt1p_Uso1p_bug1p_Bet3p_Bet5p_Trs20p_Trs23p_Trs31p_Trs33p COPII fusion
   H2O [cytoplasm] + GTP [cytoplasm] + YLR307W_M8_COP_coated [cytoplasm] => H+ [cytoplasm] + phosphate [cytoplasm] + GDP [cytoplasm] + YLR307W_M8 [Golgi]

6604. YLR307W M8 GNG G4 mature transportFromGolgiToOthercompartment
   YLR307W_M8_GNG_G4_mature [Golgi] => YLR307W_folding [cytoplasm]

6605. YLR308W Signal peptidase
   H2O [cytoplasm] + YLR308W_translocate_3 [cytoplasm] => YLR308W [endoplasmic reticulum] + YLR308W_sp [endoplasmic reticulum]

6606. YLR308W_export sp to cytosol
   YLR308W_sp [endoplasmic reticulum] => YLR308W_sp [cytoplasm]

6607. YLR308W_M9_Survaliancecplx formation of misfoled protein_Yos9p_Hrd1p_Hrd3p
   8 Ubiquitin_for_Transfer [cytoplasm] + YLR308W_M9_misf_G5 [endoplasmic reticulum] => 8 Ubiquitin [cytoplasm] + YLR308W_M9_misf_G6 [cytoplasm]

6608. YLR308W M9 ERAD sec Dsk2p Rad23p Png1p Uba1p complex
   YLR308W_M9_misf_G6 [cytoplasm] => 10 N-acetyl-alpha-D-glucosamine 1-phosphate [cytoplasm] + 35 D-mannose [endoplasmic reticulum] + YLR308W_misfolding [cytoplasm]

6609. YLR308W_M8_COPII_common_ERGLA_Sec12p_Sar1p_Sec23p_Sec24p_Erv29p COPII formation
   YLR308W_M8_COP_coated [endoplasmic reticulum] => YLR308W_M8_COP_coated [cytoplasm]

6610. YLR308W_M8_COPII_common_ERGLA_Ypt1p_Uso1p_bug1p_Bet3p_Bet5p_Trs20p_Trs23p_Trs31p_Trs33p COPII fusion
   H2O [cytoplasm] + GTP [cytoplasm] + YLR308W_M8_COP_coated [cytoplasm] => H+ [cytoplasm] + phosphate [cytoplasm] + GDP [cytoplasm] + YLR308W_M8 [Golgi]

6611. YLR308W M8 GNG G4 mature transportFromGolgiToOthercompartment
   YLR308W_M8_GNG_G4_mature [Golgi] => YLR308W_folding [cytoplasm]

6612. Importing YLR328W into n
   YLR328W_peptide [cytoplasm] => YLR328W_peptide [nucleus]

6613. export YLR328W subunit from n
   YLR328W_subunit [nucleus] => YLR328W_subunit [cytoplasm]

6614. Importing YLR342W into m
   YLR342W_peptide [cytoplasm] => YLR342W_peptide [mitochondrion]

6615. export YLR342W subunit from m
   YLR342W_subunit [mitochondrion] => YLR342W_subunit [cytoplasm]

6616. Importing YLR348C into m
   YLR348C_peptide [cytoplasm] => YLR348C_peptide [mitochondrion]

6617. export YLR348C subunit from m
   YLR348C_subunit [mitochondrion] => YLR348C_subunit [cytoplasm]

6618. Importing YLR354C into n
   YLR354C_peptide [cytoplasm] => YLR354C_peptide [nucleus]

6619. export YLR354C subunit from n
   YLR354C_subunit [nucleus] => YLR354C_subunit [cytoplasm]

6620. Importing YLR355C into m
   YLR355C_peptide [cytoplasm] => YLR355C_peptide [mitochondrion]

6621. export YLR355C subunit from m
   YLR355C_subunit [mitochondrion] => YLR355C_subunit [cytoplasm]

6622. YLR372W_Post_translation_PSTA_sec_BIP_NEFS_complex
   9 H2O [cytoplasm] + 9 ATP [cytoplasm] + YLR372W_translocate_3 [cytoplasm] => 9 H+ [cytoplasm] + 9 phosphate [cytoplasm] + 9 ADP [cytoplasm] + YLR372W [endoplasmic reticulum]

6623. YLR372W_ERADM_sec_Sbh1p_Sss1p_Ssh1p_Cdc48p_Ubx2p_Ufd1p_Npl4p_complex
   8 Ubiquitin_for_Transfer [cytoplasm] + YLR372W_misf_G5 [endoplasmic reticulum] => 8 Ubiquitin [cytoplasm] + YLR372W_misf_G6 [cytoplasm]

6624. YLR372W_COPII_common_ERGLA_Sec12p_Sar1p_Sec23p_Sec24p_Erv29p COPII formation
   YLR372W_COP_coated [endoplasmic reticulum] => YLR372W_COP_coated [cytoplasm]

6625. YLR372W_COPII_common_ERGLA_Ypt1p_Uso1p_bug1p_Bet3p_Bet5p_Trs20p_Trs23p_Trs31p_Trs33p COPII fusion
   H2O [cytoplasm] + GTP [cytoplasm] + YLR372W_COP_coated [cytoplasm] => H+ [cytoplasm] + phosphate [cytoplasm] + GDP [cytoplasm] + YLR372W [Golgi]

6626. YLR372W mature GLER COPI formation Arf1p Gea1p Gea2p Rer1p Erd2p Cop1p Sec26p Sec27p Sec21p Ret2p Sec28p Ret3p
   2 H2O [cytoplasm] + 2 GTP [cytoplasm] + YLR372W_mature [Golgi] => 2 H+ [cytoplasm] + 2 phosphate [cytoplasm] + 2 GDP [cytoplasm] + YLR372W_mature_COPI_G1 [cytoplasm]

6627. YLR372W mature GLER COPI uncoating and fission Rer1p Ret2p Cop1p Sec27p Sec21p Bet1p
   YLR372W_mature_COPI_G1 [cytoplasm] => YLR372W_mature [endoplasmic reticulum]

6628. Importing YLR382C into m
   YLR382C_peptide [cytoplasm] => YLR382C_peptide [mitochondrion]

6629. export YLR382C subunit from m
   YLR382C_subunit [mitochondrion] => YLR382C_subunit [cytoplasm]

6630. YLR386W_Post_translation_PSTA_sec_BIP_NEFS_complex
   22 H2O [cytoplasm] + 22 ATP [cytoplasm] + YLR386W_translocate_3 [cytoplasm] => 22 H+ [cytoplasm] + 22 phosphate [cytoplasm] + 22 ADP [cytoplasm] + YLR386W [endoplasmic reticulum]

6631. YLR386W_Survaliancecplx formation of misfoled protein_Yos9p_Hrd1p_Hrd3p
   8 Ubiquitin_for_Transfer [cytoplasm] + YLR386W_misf_G5 [endoplasmic reticulum] => 8 Ubiquitin [cytoplasm] + YLR386W_misf_G6 [cytoplasm]

6632. YLR386W_COPII_common_ERGLA_Sec12p_Sar1p_Sec23p_Sec24p_Erv29p COPII formation
   YLR386W_COP_coated [endoplasmic reticulum] => YLR386W_COP_coated [cytoplasm]

6633. YLR386W_COPII_common_ERGLA_Ypt1p_Uso1p_bug1p_Bet3p_Bet5p_Trs20p_Trs23p_Trs31p_Trs33p COPII fusion
   H2O [cytoplasm] + GTP [cytoplasm] + YLR386W_COP_coated [cytoplasm] => H+ [cytoplasm] + phosphate [cytoplasm] + GDP [cytoplasm] + YLR386W [Golgi]

6634. YLR386W_mature_Direct vacuol transit pathway_Apl6p_Aps3p_Apm3p_Apl5p_Vam3p_Clc1p_Chc1p_Arf1p_Swa2p_Vps1p
   4 H2O [cytoplasm] + 4 GTP [cytoplasm] + YLR386W_mature [Golgi] => 4 H+ [cytoplasm] + 4 phosphate [cytoplasm] + 4 GDP [cytoplasm] + YLR386W_folding [vacuolar membrane]

6635. r_3216_complex_formation
   YLR386W_folding [vacuolar membrane] + YNL325C_folding [vacuolar membrane] => r_3216_complex [cytoplasm]

6636. r_3217_complex_formation
   YLR386W_folding [vacuolar membrane] + YNL325C_folding [vacuolar membrane] => r_3217_complex [cytoplasm]

6637. r_3218_complex_formation
   YLR386W_folding [vacuolar membrane] + YNL325C_folding [vacuolar membrane] => r_3218_complex [cytoplasm]

6638. r_3219_complex_formation
   YLR386W_folding [vacuolar membrane] + YNL325C_folding [vacuolar membrane] => r_3219_complex [cytoplasm]

6639. r_3220_complex_formation
   YLR386W_folding [vacuolar membrane] + YNL325C_folding [vacuolar membrane] => r_3220_complex [cytoplasm]

6640. r_3221_complex_formation
   YLR386W_folding [vacuolar membrane] + YNL325C_folding [vacuolar membrane] => r_3221_complex [cytoplasm]

6641. r_3222_complex_formation
   YLR386W_folding [vacuolar membrane] + YNL325C_folding [vacuolar membrane] => r_3222_complex [cytoplasm]

6642. r_3223_complex_formation
   YLR386W_folding [vacuolar membrane] + YNL325C_folding [vacuolar membrane] => r_3223_complex [cytoplasm]

6643. Importing YLR393W into m
   YLR393W_peptide [cytoplasm] => YLR393W_peptide [mitochondrion]

6644. export YLR393W subunit from m
   YLR393W_subunit [mitochondrion] => YLR393W_subunit [cytoplasm]

6645. Importing YLR395C into m
   YLR395C_peptide [cytoplasm] => YLR395C_peptide [mitochondrion]

6646. export YLR395C subunit from m
   YLR395C_subunit [mitochondrion] => YLR395C_subunit [cytoplasm]

6647. Importing YLR420W into n
   YLR420W_peptide [cytoplasm] => YLR420W_peptide [nucleus]

6648. export YLR420W subunit from n
   YLR420W_subunit [nucleus] => YLR420W_subunit [cytoplasm]

6649. YLR447C_Post_translation_PSTA_sec_BIP_NEFS_complex
   9 H2O [cytoplasm] + 9 ATP [cytoplasm] + YLR447C_translocate_3 [cytoplasm] => 9 H+ [cytoplasm] + 9 phosphate [cytoplasm] + 9 ADP [cytoplasm] + YLR447C [endoplasmic reticulum]

6650. YLR447C_Survaliancecplx formation of misfoled protein_Yos9p_Hrd1p_Hrd3p
   8 Ubiquitin_for_Transfer [cytoplasm] + YLR447C_misf_G5 [endoplasmic reticulum] => 8 Ubiquitin [cytoplasm] + YLR447C_misf_G6 [cytoplasm]

6651. YLR447C_COPII_common_ERGLA_Sec12p_Sar1p_Sec23p_Sec24p_Erv29p COPII formation
   YLR447C_COP_coated [endoplasmic reticulum] => YLR447C_COP_coated [cytoplasm]

6652. YLR447C_COPII_common_ERGLA_Ypt1p_Uso1p_bug1p_Bet3p_Bet5p_Trs20p_Trs23p_Trs31p_Trs33p COPII fusion
   H2O [cytoplasm] + GTP [cytoplasm] + YLR447C_COP_coated [cytoplasm] => H+ [cytoplasm] + phosphate [cytoplasm] + GDP [cytoplasm] + YLR447C [Golgi]

6653. YLR447C_mature_Direct vacuol transit pathway_Apl6p_Aps3p_Apm3p_Apl5p_Vam3p_Clc1p_Chc1p_Arf1p_Swa2p_Vps1p
   4 H2O [cytoplasm] + 4 GTP [cytoplasm] + YLR447C_mature [Golgi] => 4 H+ [cytoplasm] + 4 phosphate [cytoplasm] + 4 GDP [cytoplasm] + YLR447C_folding [vacuolar membrane]

6654. YLR450W Signal peptidase
   H2O [cytoplasm] + YLR450W_translocate_3 [cytoplasm] => YLR450W [endoplasmic reticulum] + YLR450W_sp [endoplasmic reticulum]

6655. YLR450W_export sp to cytosol
   YLR450W_sp [endoplasmic reticulum] => YLR450W_sp [cytoplasm]

6656. YLR450W M9 ERADM sec Sbh1p Sss1p Ssh1p Cdc48p Ubx2p Ufd1p Npl4p complex
   8 Ubiquitin_for_Transfer [cytoplasm] + YLR450W_M9_misf_G5 [endoplasmic reticulum] => 8 Ubiquitin [cytoplasm] + YLR450W_M9_misf_G6 [cytoplasm]

6657. YLR450W M9 ERAD sec Dsk2p Rad23p Png1p Uba1p complex
   YLR450W_M9_misf_G6 [cytoplasm] => 4 N-acetyl-alpha-D-glucosamine 1-phosphate [cytoplasm] + 14 D-mannose [endoplasmic reticulum] + YLR450W_misfolding [cytoplasm]

6658. YLR450W_M8_COPII_common_ERGLA_Sec12p_Sar1p_Sec23p_Sec24p_Erv29p COPII formation
   YLR450W_M8_COP_coated [endoplasmic reticulum] => YLR450W_M8_COP_coated [cytoplasm]

6659. YLR450W_M8_COPII_common_ERGLA_Ypt1p_Uso1p_bug1p_Bet3p_Bet5p_Trs20p_Trs23p_Trs31p_Trs33p COPII fusion
   H2O [cytoplasm] + GTP [cytoplasm] + YLR450W_M8_COP_coated [cytoplasm] => H+ [cytoplasm] + phosphate [cytoplasm] + GDP [cytoplasm] + YLR450W_M8 [Golgi]

6660. YLR450W M8 GNG G4 mature GLER COPI formation Arf1p Gea1p Gea2p Rer1p Erd2p Cop1p Sec26p Sec27p Sec21p Ret2p Sec28p Ret3p
   2 H2O [cytoplasm] + 2 GTP [cytoplasm] + YLR450W_M8_GNG_G4_mature [Golgi] => 2 H+ [cytoplasm] + 2 phosphate [cytoplasm] + 2 GDP [cytoplasm] + YLR450W_M8_GNG_G4_mature_COPI_G1 [cytoplasm]

6661. YLR450W M8 GNG G4 mature GLER COPI uncoating and fission Rer1p Ret2p Cop1p Sec27p Sec21p Bet1p
   YLR450W_M8_GNG_G4_mature_COPI_G1 [cytoplasm] => YLR450W_mature [endoplasmic reticulum]

6662. YLR450W_M8_GNG_G4_mature_GLER3_final demand
   YLR450W_mature [endoplasmic reticulum] => YLR450W_folding [endoplasmic reticulum membrane]

6663. r_0558_1_complex_formation
   YLR450W_folding [endoplasmic reticulum membrane] => r_0558_1_complex [cytoplasm]

6664. Importing YML004C into n
   YML004C_peptide [cytoplasm] => YML004C_peptide [nucleus]

6665. export YML004C subunit from n
   YML004C_subunit [nucleus] => YML004C_subunit [cytoplasm]

6666. Importing YML008C into m
   YML008C_peptide [cytoplasm] => YML008C_peptide [mitochondrion]

6667. export YML008C subunit from m
   YML008C_subunit [mitochondrion] => YML008C_subunit [cytoplasm]

6668. Importing YML042W into m
   YML042W_peptide [cytoplasm] => YML042W_peptide [mitochondrion]

6669. export YML042W subunit from m
   YML042W_subunit [mitochondrion] => YML042W_subunit [cytoplasm]

6670. Importing YML054C into m
   YML054C_peptide [cytoplasm] => YML054C_peptide [mitochondrion]

6671. export YML054C subunit from m
   YML054C_subunit [mitochondrion] => YML054C_subunit [cytoplasm]

6672. YML059C_Post_translation_PSTA_sec_BIP_NEFS_complex
   42 H2O [cytoplasm] + 42 ATP [cytoplasm] + YML059C_translocate_3 [cytoplasm] => 42 H+ [cytoplasm] + 42 phosphate [cytoplasm] + 42 ADP [cytoplasm] + YML059C [endoplasmic reticulum]

6673. YML059C_ERADM_sec_Sbh1p_Sss1p_Ssh1p_Cdc48p_Ubx2p_Ufd1p_Npl4p_complex
   8 Ubiquitin_for_Transfer [cytoplasm] + YML059C_misf_G5 [endoplasmic reticulum] => 8 Ubiquitin [cytoplasm] + YML059C_misf_G6 [cytoplasm]

6674. YML059C_COPII_common_ERGLA_Sec12p_Sar1p_Sec23p_Sec24p_Erv29p COPII formation
   YML059C_COP_coated [endoplasmic reticulum] => YML059C_COP_coated [cytoplasm]

6675. YML059C_COPII_common_ERGLA_Ypt1p_Uso1p_bug1p_Bet3p_Bet5p_Trs20p_Trs23p_Trs31p_Trs33p COPII fusion
   H2O [cytoplasm] + GTP [cytoplasm] + YML059C_COP_coated [cytoplasm] => H+ [cytoplasm] + phosphate [cytoplasm] + GDP [cytoplasm] + YML059C [Golgi]

6676. YML059C mature GLER COPI formation Arf1p Gea1p Gea2p Rer1p Erd2p Cop1p Sec26p Sec27p Sec21p Ret2p Sec28p Ret3p
   2 H2O [cytoplasm] + 2 GTP [cytoplasm] + YML059C_mature [Golgi] => 2 H+ [cytoplasm] + 2 phosphate [cytoplasm] + 2 GDP [cytoplasm] + YML059C_mature_COPI_G1 [cytoplasm]

6677. YML059C mature GLER COPI uncoating and fission Rer1p Ret2p Cop1p Sec27p Sec21p Bet1p
   YML059C_mature_COPI_G1 [cytoplasm] => YML059C_mature [endoplasmic reticulum]

6678. YML059C_mature_GLER3_final demand
   YML059C_mature [endoplasmic reticulum] => YML059C_folding [endoplasmic reticulum membrane]

6679. r_3022_complex_formation
   YML059C_folding [endoplasmic reticulum membrane] => r_3022_complex [cytoplasm]

6680. r_3023_complex_formation
   YML059C_folding [endoplasmic reticulum membrane] => r_3023_complex [cytoplasm]

6681. r_3024_complex_formation
   YML059C_folding [endoplasmic reticulum membrane] => r_3024_complex [cytoplasm]

6682. r_3025_complex_formation
   YML059C_folding [endoplasmic reticulum membrane] => r_3025_complex [cytoplasm]

6683. r_3026_complex_formation
   YML059C_folding [endoplasmic reticulum membrane] => r_3026_complex [cytoplasm]

6684. r_3027_complex_formation
   YML059C_folding [endoplasmic reticulum membrane] => r_3027_complex [cytoplasm]

6685. r_3028_complex_formation
   YML059C_folding [endoplasmic reticulum membrane] => r_3028_complex [cytoplasm]

6686. r_3029_complex_formation
   YML059C_folding [endoplasmic reticulum membrane] => r_3029_complex [cytoplasm]

6687. r_3030_complex_formation
   YML059C_folding [endoplasmic reticulum membrane] => r_3030_complex [cytoplasm]

6688. r_3031_complex_formation
   YML059C_folding [endoplasmic reticulum membrane] => r_3031_complex [cytoplasm]

6689. r_3032_complex_formation
   YML059C_folding [endoplasmic reticulum membrane] => r_3032_complex [cytoplasm]

6690. r_3033_complex_formation
   YML059C_folding [endoplasmic reticulum membrane] => r_3033_complex [cytoplasm]

6691. YML075C Signal peptidase
   H2O [cytoplasm] + YML075C_translocate_3 [cytoplasm] => YML075C [endoplasmic reticulum] + YML075C_sp [endoplasmic reticulum]

6692. YML075C_export sp to cytosol
   YML075C_sp [endoplasmic reticulum] => YML075C_sp [cytoplasm]

6693. YML075C M9 ERADM sec Sbh1p Sss1p Ssh1p Cdc48p Ubx2p Ufd1p Npl4p complex
   8 Ubiquitin_for_Transfer [cytoplasm] + YML075C_M9_misf_G5 [endoplasmic reticulum] => 8 Ubiquitin [cytoplasm] + YML075C_M9_misf_G6 [cytoplasm]

6694. YML075C M9 ERAD sec Dsk2p Rad23p Png1p Uba1p complex
   YML075C_M9_misf_G6 [cytoplasm] => 12 N-acetyl-alpha-D-glucosamine 1-phosphate [cytoplasm] + 42 D-mannose [endoplasmic reticulum] + YML075C_misfolding [cytoplasm]

6695. YML075C_M8_COPII_common_ERGLA_Sec12p_Sar1p_Sec23p_Sec24p_Erv29p COPII formation
   YML075C_M8_COP_coated [endoplasmic reticulum] => YML075C_M8_COP_coated [cytoplasm]

6696. YML075C_M8_COPII_common_ERGLA_Ypt1p_Uso1p_bug1p_Bet3p_Bet5p_Trs20p_Trs23p_Trs31p_Trs33p COPII fusion
   H2O [cytoplasm] + GTP [cytoplasm] + YML075C_M8_COP_coated [cytoplasm] => H+ [cytoplasm] + phosphate [cytoplasm] + GDP [cytoplasm] + YML075C_M8 [Golgi]

6697. YML075C M8 GNG G4 mature GLER COPI formation Arf1p Gea1p Gea2p Rer1p Erd2p Cop1p Sec26p Sec27p Sec21p Ret2p Sec28p Ret3p
   2 H2O [cytoplasm] + 2 GTP [cytoplasm] + YML075C_M8_GNG_G4_mature [Golgi] => 2 H+ [cytoplasm] + 2 phosphate [cytoplasm] + 2 GDP [cytoplasm] + YML075C_M8_GNG_G4_mature_COPI_G1 [cytoplasm]

6698. YML075C M8 GNG G4 mature GLER COPI uncoating and fission Rer1p Ret2p Cop1p Sec27p Sec21p Bet1p
   YML075C_M8_GNG_G4_mature_COPI_G1 [cytoplasm] => YML075C_mature [endoplasmic reticulum]

6699. YML075C_M8_GNG_G4_mature_GLER3_final demand
   YML075C_mature [endoplasmic reticulum] => YML075C_folding [endoplasmic reticulum membrane]

6700. r_0558_2_complex_formation
   YML075C_folding [endoplasmic reticulum membrane] => r_0558_2_complex [cytoplasm]

6701. Importing YML081C_A into m
   YML081C_A_peptide [cytoplasm] => YML081C_A_peptide [mitochondrion]

6702. export YML081C_A subunit from m
   YML081C_A_subunit [mitochondrion] => YML081C_A_subunit [cytoplasm]

6703. Importing YML082W into n
   YML082W_peptide [cytoplasm] => YML082W_peptide [nucleus]

6704. export YML082W subunit from n
   YML082W_subunit [nucleus] => YML082W_subunit [cytoplasm]

6705. Importing YML086C into m
   YML086C_peptide [cytoplasm] => YML086C_peptide [mitochondrion]

6706. export YML086C subunit from m
   YML086C_subunit [mitochondrion] => YML086C_subunit [cytoplasm]

6707. Importing YML106W into n
   YML106W_peptide [cytoplasm] => YML106W_peptide [nucleus]

6708. export YML106W subunit from n
   YML106W_subunit [nucleus] => YML106W_subunit [cytoplasm]

6709. Importing YML110C into m
   YML110C_peptide [cytoplasm] => YML110C_peptide [mitochondrion]

6710. export YML110C subunit from m
   YML110C_subunit [mitochondrion] => YML110C_subunit [cytoplasm]

6711. Importing YML120C into m
   YML120C_peptide [cytoplasm] => YML120C_peptide [mitochondrion]

6712. export YML120C subunit from m
   YML120C_subunit [mitochondrion] => YML120C_subunit [cytoplasm]

6713. YML123C_Post_translation_PSTA_sec_BIP_NEFS_complex
   15 H2O [cytoplasm] + 15 ATP [cytoplasm] + YML123C_translocate_3 [cytoplasm] => 15 H+ [cytoplasm] + 15 phosphate [cytoplasm] + 15 ADP [cytoplasm] + YML123C [endoplasmic reticulum]

6714. YML123C_Survaliancecplx formation of misfoled protein_Yos9p_Hrd1p_Hrd3p
   8 Ubiquitin_for_Transfer [cytoplasm] + YML123C_misf_G5 [endoplasmic reticulum] => 8 Ubiquitin [cytoplasm] + YML123C_misf_G6 [cytoplasm]

6715. YML123C_COPII_common_ERGLA_Sec12p_Sar1p_Sec23p_Sec24p_Erv29p COPII formation
   YML123C_COP_coated [endoplasmic reticulum] => YML123C_COP_coated [cytoplasm]

6716. YML123C_COPII_common_ERGLA_Ypt1p_Uso1p_bug1p_Bet3p_Bet5p_Trs20p_Trs23p_Trs31p_Trs33p COPII fusion
   H2O [cytoplasm] + GTP [cytoplasm] + YML123C_COP_coated [cytoplasm] => H+ [cytoplasm] + phosphate [cytoplasm] + GDP [cytoplasm] + YML123C [Golgi]

6717. YML123C mature LDSV Arf1p Sec3p Sec5p Sec6p Sec8p Sec10p Sec15p Exo70p Exo84p Sec4p Chc1p Clc1p
   H2O [cytoplasm] + GTP [cytoplasm] + YML123C_mature [Golgi] => H+ [cytoplasm] + phosphate [cytoplasm] + GDP [cytoplasm] + YML123C_folding [cell envelope]